# Phosphatidylcholine Biosynthesis PC(18:3(6Z,9Z,12Z)/20:3(5Z,8Z,11Z)) (SMP0014491, PW015362)

Organism: Homo sapiens
Category: Metabolic

## Steps
1. PS(18:3(6Z,9Z,12Z)/20:3(5Z,8Z,11Z)) => Carbon dioxide + PE(18:3(6Z,9Z,12Z)/20:3(5Z,8Z,11Z)); catalyst: Phosphatidylserine decarboxylase proenzyme (PISD)
2. S-Adenosylmethionine + PE(18:3(6Z,9Z,12Z)/20:3(5Z,8Z,11Z)) => S-Adenosylhomocysteine + PE-NMe(18:3(6Z,9Z,12Z)/20:3(5Z,8Z,11Z)); catalyst: Phosphatidylethanolamine N-methyltransferase (PEMT)
3. PE-NMe(18:3(6Z,9Z,12Z)/20:3(5Z,8Z,11Z)) + S-Adenosylmethionine => S-Adenosylhomocysteine + PE-NMe2(18:3(6Z,9Z,12Z)/20:3(5Z,8Z,11Z)); catalyst: Phosphatidylethanolamine N-methyltransferase (PEMT); EC 2.1.1.71
4. PE-NMe2(18:3(6Z,9Z,12Z)/20:3(5Z,8Z,11Z)) + S-Adenosylmethionine => S-Adenosylhomocysteine + PC(18:3(6Z,9Z,12Z)/20:3(5Z,8Z,11Z)); catalyst: Phosphatidylethanolamine N-methyltransferase (PEMT); EC 2.1.1.71
5. Ethanolamine + Adenosine triphosphate => Adenosine diphosphate + Hydrogen Ion + O-Phosphoethanolamine; catalyst: Choline kinase alpha (CHKA); EC 2.7.1.82
6. Cytidine triphosphate + O-Phosphoethanolamine => CDP-Ethanolamine + Pyrophosphate; catalyst: Ethanolamine-phosphate cytidylyltransferase (PCYT2); EC 2.7.7.14
7. DG(18:3(6Z,9Z,12Z)/20:3(5Z,8Z,11Z)/0:0) + CDP-Ethanolamine => Cytidine monophosphate + PE(18:3(6Z,9Z,12Z)/20:3(5Z,8Z,11Z)); catalyst: Choline/ethanolaminephosphotransferase 1 (CEPT1)
8. Choline + Adenosine triphosphate => Adenosine diphosphate + Phosphorylcholine; catalyst: Choline kinase alpha (CHKA)
9. Cytidine triphosphate + Phosphorylcholine => CDP-Choline + Pyrophosphate; catalyst: Choline-phosphate cytidylyltransferase A (PCYT1A); EC 2.7.7.15
10. DG(18:3(6Z,9Z,12Z)/20:3(5Z,8Z,11Z)/0:0) + CDP-Choline => Cytidine monophosphate + PC(18:3(6Z,9Z,12Z)/20:3(5Z,8Z,11Z)) + Hydrogen Ion; catalyst: Choline/ethanolaminephosphotransferase 1 (CEPT1)

## Proteins
Phosphatidylethanolamine N-methyltransferase (PEMT, Q9UBM1); Phosphatidylserine decarboxylase proenzyme (PISD, Q9UG56); Ethanolamine-phosphate cytidylyltransferase (PCYT2, Q99447); Choline/ethanolaminephosphotransferase 1 (CEPT1, Q9Y6K0); Choline kinase alpha (CHKA, P35790); Choline-phosphate cytidylyltransferase A (PCYT1A, P49585)

## Metabolites
Adenosine diphosphate; Adenosine triphosphate; CDP-Choline; CDP-Ethanolamine; Carbon dioxide; Choline; Cytidine monophosphate; Cytidine triphosphate; DG(18:3(6Z,9Z,12Z)/20:3(5Z,8Z,11Z)/0:0); Ethanolamine; Hydrogen Ion; O-Phosphoethanolamine; PC(18:3(6Z,9Z,12Z)/20:3(5Z,8Z,11Z)); PE(18:3(6Z,9Z,12Z)/20:3(5Z,8Z,11Z)); PE-NMe(18:3(6Z,9Z,12Z)/20:3(5Z,8Z,11Z)); PE-NMe2(18:3(6Z,9Z,12Z)/20:3(5Z,8Z,11Z)); PS(18:3(6Z,9Z,12Z)/20:3(5Z,8Z,11Z)); Phosphorylcholine; Pyrophosphate; S-Adenosylhomocysteine; S-Adenosylmethionine

## Description
Phosphatidylcholines (PC) are a class of phospholipids that incorporate a phosphocholine headgroup into a diacylglycerol backbone. They are the most abundant phospholipid in eukaryotic cell membranes and has both structural and signalling roles. In eukaryotes, there exist two phosphatidylcholine biosynthesis pathways: the Kennedy pathway and the methylation pathway. The Kennedy pathway begins with the direct phosphorylation of free choline into phosphocholine followed by conversion into CDP-choline and subsequently phosphatidylcholine. It is the major synthesis route in animals. The methylation pathway involves the 3 successive methylations of phosphatidylethanolamine to form phosphatidylcholine. The first reaction of the Kennedy pathway involves the cytosol-localized enzyme choline/ethanolamine kinase catalyzing the conversion of choline into phosphocholine. Second, choline-phosphate cytidylyltransferase, localized to the endoplasmic reticulum membrane, catalyzes the conversion of phosphocholine to CDP-choline. Last, choline/ethanolaminephosphotransferase catalyzes phosphatidylcholine biosynthesis from CDP-choline. It requires either magnesium or manganese ions as cofactors. A parallel Kennedy pathway forms phosphatidylethanolamine from ethanolamine - the only difference being a different enzyme, ethanolamine-phosphate cytidylyltransferase, catalyzing the second step. Phosphatidylethanolamine is also synthesized from phosphatidylserine in the mitochondrial membrane by phosphatidylserine decarboxylase. Phosphatidylethanolamine funnels into the methylation pathway in which phosphatidylethanolamine N-methyltransferase (PEMT) then catalyzes three sequential N-methylation steps to convert phosphatidylethanolamine to phosphatidylcholine. PEMT uses S-adenosyl-L-methionine as a methyl donor.

## References
PMID 19915674, PMID 22791820, PMID 10893425, PMID 24387990, PMID 24387991, PMID 7918629, PMID 9083101, PMID 14702039